phaeogem Phytophthora infestans: phosphatidylcholine biosynthesis V
Organism: Phytophthora infestans
3 reactions and 3 genes.

- S-adenosyl-L-methionine + a phosphatidylethanolamine => a phosphatidyl-N-methylethanolamine + S-adenosyl-L-homocysteine + H+ in the cytosol. LMTase, encoded by PITG_09484T0.
- S-adenosyl-L-methionine + a phosphatidyl-N-methylethanolamine => a phosphatidyl-N-dimethylethanolamine + H+ + S-adenosyl-L-homocysteine in the cytosol. phosphatidyl-N-methylethanolamine N-methyltransferase, encoded by PITG_15904T0 and PITG_15903T0.
- S-adenosyl-L-methionine + a phosphatidyl-N-dimethylethanolamine => a phosphatidylcholine + S-adenosyl-L-homocysteine + H+ in the cytosol. phosphatidyl-N-methylethanolamine N-methyltransferase, encoded by PITG_15904T0 and PITG_15903T0.